One subsystem of AGORA2 Bacteroides sp 3 1 23, a genome-scale metabolic model of Bacteroides sp 3 1 23, version 2.01: 13 reactions and 13 genes.

- S-Adenosyl-L-methionine + 2-Octaprenyl-3-methyl-5-hydroxy-6-methoxy-1,4-benzoquinone <=> S-Adenosyl-L-homocysteine + Ubiquinone-8 in the cytosol. 3-demethylubiquinone-9 3-o-methyltransferase (EC 2.1.1.64), encoded by 457390.3.2092_11.peg or 457390.3.2092_11.peg.
- 2-Demethylmenaquinone 8 + S-Adenosyl-L-methionine <=> S-Adenosyl-L-homocysteine + H+ + Menaquinone 8 in the cytosol. S-adenosylmethione:2-demthylmenaquinone methyltransferase (menaquinone 8), encoded by 457390.3.4380.peg.
- S-Adenosyl-L-methionine + Demethylphylloquinone <=> S-Adenosyl-L-homocysteine + H+ + phylloquinone in the cytosol. 2-heptaprenyl-1,4-naphthoquinone methyltransferase (EC 2.1.1.163) (EC 2.1.1.-), encoded by 457390.3.peg.4380 or 457390.3.peg.4380.
- chorismate <=> Isochorismate in the cytosol. isochorismate synthase (EC 5.4.99.6), encoded by 457390.3.1182.peg.
- 2-Oxoglutarate + H+ + Isochorismate => 2-Succinyl-5-enolpyruvyl-6-hydroxy-3-cyclohexene-1-carboxylate + CO2 in the cytosol. 2-succinyl-5-enolpyruvyl-6-hydroxy-3-cyclohexene-1-carboxylic-acid synthase (EC 2.2.1.9), encoded by 457390.3.814.peg or 457390.3.1181.peg.
- 2-Succinyl-5-enolpyruvyl-6-hydroxy-3-cyclohexene-1-carboxylate => 2-Succinyl-6-hydroxy-2,4-cyclohexadiene-1-carboxylate + Pyruvate in the cytosol. 2-succinyl-6-hydroxy-2,4-cyclohexadiene-1-carboxylate synthase (EC 4.2.99.20), encoded by 457390.3.1183.peg or 457390.3.2496.peg.
- 2-Succinyl-6-hydroxy-2,4-cyclohexadiene-1-carboxylate => H2O + o-Succinylbenzoate in the cytosol. O-succinylbenzoate-CoA synthase (EC 4.2.1.-), encoded by 457390.3.1179.peg.
- ATP + CoA + o-Succinylbenzoate => AMP + Diphosphate + O-Succinylbenzoyl-CoA in the cytosol. o-succinylbenzoate-CoA ligase (EC 6.2.1.26), encoded by 457390.3.1178.peg.
- O-Succinylbenzoyl-CoA => CoA + 1,4-Dihydroxy-2-naphthoate in the cytosol. naphthoate synthase (EC 4.1.3.36), encoded by 457390.3.1180.peg.
- 1,4-Dihydroxy-2-naphthoate + Phytyl diphosphate <=> CO2 + Demethylphylloquinone + H+ + Diphosphate in the cytosol. 1,4-dihydroxy-2-naphthoate octaprenyltransferase (EC 2.5.1.74), encoded by 457390.3.peg.3585.
- 1,4-Dihydroxy-2-naphthoate + all-trans-Octaprenyl diphosphate => 2-Demethylmenaquinone 8 + CO2 + H+ + Diphosphate in the cytosol. 1,4-dihydroxy-2-naphthoate octaprenyltransferase, encoded by 457390.3.3585.peg.
- 1,4-Dihydroxy-2-naphthoate + H+ + all-trans-Octaprenyl diphosphate => 2-Demethylmenaquinol 8 + CO2 + Diphosphate in the cytosol. 1,4-dihydroxy-2-naphthoate octaprenyltransferase (EC 2.5.1.74), encoded by 457390.3.peg.3585.
- 2-Octaprenyl-6-hydroxyphenol + S-Adenosyl-L-methionine => 2-Octaprenyl-6-methoxyphenol + S-Adenosyl-L-homocysteine + H+ in the cytosol. 2-octaprenyl-6-hydroxyphenol methylase (EC 2.1.1.222, 2.1.1.64), encoded by 457390.3.2092_11.peg or 457390.3.2092_11.peg.

Genes: 457390.3.4380.peg, 457390.3.peg.3585, 457390.3.3585.peg, 457390.3.2092_11.peg, 457390.3.1182.peg, 457390.3.1180.peg, 457390.3.peg.4380, 457390.3.814.peg, 457390.3.1181.peg, 457390.3.1183.peg, 457390.3.2496.peg, 457390.3.1178.peg, 457390.3.1179.peg

Subsystem: Ubiquinone and other terpenoid-quinone biosynthesis